# Nucleotide excision repair - Listeria ivanovii subsp. londoniensis WSLC 30167
KEGG pathway lia03420
Organism: Listeria ivanovii subsp. londoniensis WSLC 30167 (Prokaryotes > Bacteria > Bacilli > Listeria)
The steps and any description are KEGG's general ones. This genome's genes are matched to them by orthology.
Class: Genetic Information Processing > Replication and repair

Nucleotide excision repair (NER) is a mechanism to recognize and repair bulky DNA damage caused by compounds, environmental carcinogens, and exposure to UV-light. In humans hereditary defects in the NER pathway are linked to at least three diseases: xeroderma pigmentosum (XP), Cockayne syndrome (CS), and trichothiodystrophy (TTD). The repair of damaged DNA involves at least 30 polypeptides within two different sub-pathways of NER known as transcription-coupled repair (TCR-NER) and global genome repair (GGR-NER). TCR refers to the expedited repair of lesions located in the actively transcribed strand of genes by RNA polymerase II (RNAP II). In GGR-NER the first step of damage recognition involves XPC-hHR23B complex together with XPE complex (in prokaryotes, uvrAB complex). The following steps of GGR-NER and TCR-NER are similar.

Genes:
* JL58_01120: transcription-repair coupling factor [K03723; EC 5.6.2.4]
* JL58_12855: excinuclease ABC subunit A [K03701]
* JL58_12860: excinuclease ABC subunit B [K03702]
* JL58_06320: excinuclease ABC subunit C [K03703]
* JL58_09345: ATP-dependent DNA helicase PcrA [K03657; EC 5.6.2.4]
* JL58_08200: DNA polymerase I [K02335; EC 2.7.7.7]
* ligA (JL58_09340): NAD-dependent DNA ligase LigA [K01972; EC 6.5.1.2]
* JL58_00845: ATP-dependent helicase [K10844; EC 5.6.2.3]
